Urea cycle in Bacillus thuringiensis serovar huazhongensis BGSC 4BD1
Subsystem of AGORA2 Bacillus thuringiensis serovar huazhongensis BGSC 4BD1, a genome-scale metabolic model of Bacillus thuringiensis serovar huazhongensis BGSC 4BD1, version 2.01. It holds 7 reactions and 10 genes.

1. N-acetylglutamate synthase (ACGS), EC 2.3.1.1
   Acetyl-CoA + L-glutamate -> N-acetyl-L-glutamate(2-) + CoA + H+  (cytosol)
   Genes: 527030.3.5389_19_1.peg or 527030.3.5389_19_1.peg

2. Acetylornithine deacetylase, reversible (ACODAr), EC 3.5.1.14, 3.5.1.16
   N(2)-acetyl-L-ornithine + H2O <-> Acetate + Ornithine  (cytosol)
   Genes: 527030.3.5391_8.peg or 527030.3.814_14.peg

3. ornithine carbamoyltransferase (OCBT), EC 2.1.3.3
   Carbamoyl phosphate + Ornithine <-> L-citrulline + H+ + phosphate  (cytosol)
   Genes: 527030.3.4577_21.peg or 527030.3.5392_21.peg or 527030.3.863_21.peg

4. N-acetyl-g-glutamyl-phosphate reductase (AGPR), EC 1.2.1.38
   2-acetamido-5-oxopentanoate + NADP+ + phosphate <-> N-acetyl-L-gamma-glutamyl phosphate(3-) + H+ + NADPH  (cytosol)
   Genes: 527030.3.5390_5.peg

5. Arginase (ARGN), EC 3.5.3.1
   L-arginine + H2O -> Ornithine + Urea  (cytosol)
   Genes: BTHUR0011_RS00785

6. L-Glutamate 5-Semialdehyde Dehydratase (Spontaneous) (G5SADs)
   L-Glutamate 5-semialdehyde -> 1-Pyrroline-5-carboxylate + H2O + H+  (cytosol)

7. Spermidine Synthase (SPMS), EC 2.5.1.16
   S-Adenosylmethioninamine + Putrescine -> 5-Methylthioadenosine + H+ + Spermidine  (cytosol)
   Genes: BTHUR0011_RS25035 or BTHUR0011_RS25650